A KEGG organism pathway
Organism: Rhizobium brockwellii (Prokaryotes > Bacteria > Alphaproteobacteria > Rhizobium) (part 2 of 3)
The steps and any description are KEGG's general ones. This genome's genes are matched to them by orthology.

Reaction sequence 18 (genes listed for only part of it)
6. 2-Polyprenyl-6-methoxyphenol <=> 2-Methoxy-6-all-trans-polyprenyl-1,4-benzoquinol. 2-Polyprenyl-6-methoxyphenol + Oxygen <=> 2-Methoxy-6-all-trans-polyprenyl-1,4-benzoquinol + H2O (R12658, EC 1.14.13.-). Catalysed by 2-octaprenyl-6-methoxyphenol hydroxylase: RLCC275e_09350, RLCC275e_21050.
7. 2-Methoxy-6-all-trans-polyprenyl-1,4-benzoquinol <=> 5-Methoxy-2-methyl-3-(all-trans-polyprenyl)benzene-1,4-diol. S-Adenosyl-L-methionine + 2-Methoxy-6-all-trans-polyprenyl-1,4-benzoquinol <=> S-Adenosyl-L-homocysteine + 5-Methoxy-2-methyl-3-(all-trans-polyprenyl)benzene-1,4-diol (R09737, EC 2.1.1.201). Catalysed by demethylmenaquinone methyltransferase / 2-methoxy-6-polyprenyl-1,4-benzoquinol methylase: ubiE (RLCC275e_23760).
8. 5-Methoxy-2-methyl-3-(all-trans-polyprenyl)benzene-1,4-diol <=> 3-Demethylubiquinol. Reaction R12067. No gene is listed for this step.
9. 3-Demethylubiquinol <=> Ubiquinol. S-Adenosyl-L-methionine + 3-Demethylubiquinol <=> S-Adenosyl-L-homocysteine + Ubiquinol (R12657, EC 2.1.1.64). Catalysed by 2-polyprenyl-6-hydroxyphenyl methylase / 3-demethylubiquinone-9 3-methyltransferase: ubiG.

Reaction sequence 19 (genes listed for only part of it)
1. Ammonia <=> L-Glutamine. ATP + L-Glutamate + Ammonia <=> ADP + Orthophosphate + L-Glutamine (R00253, EC 6.3.1.2). Catalysed by glutamine synthetase: RLCC275e_01885, RLCC275e_05575, glnA (RLCC275e_09850), RLCC275e_14655, RLCC275e_16115, glnT (RLCC275e_30225).
2. L-Glutamine <=> Carbamoyl phosphate. 2 ATP + L-Glutamine + HCO3- + H2O <=> 2 ADP + Orthophosphate + L-Glutamate + Carbamoyl phosphate (R00575, EC 6.3.5.5). Catalysed by carbamoyl-phosphate synthase large subunit: carB (RLCC275e_15410); carbamoyl-phosphate synthase small subunit: carA (RLCC275e_15365).
3. Carbamoyl phosphate <=> L-Citrulline. Carbamoyl phosphate + L-Ornithine <=> Orthophosphate + L-Citrulline (R01398, EC 2.1.3.3). Catalysed by ornithine carbamoyltransferase: argF (RLCC275e_00845).
4. L-Citrulline <=> N-(L-Arginino)succinate. ATP + L-Citrulline + L-Aspartate <=> AMP + Diphosphate + N-(L-Arginino)succinate (R01954, EC 6.3.4.5). Catalysed by argininosuccinate synthase: RLCC275e_12890, RLCC275e_20770.
5. N-(L-Arginino)succinate <=> L-Arginine. N-(L-Arginino)succinate <=> Fumarate + L-Arginine (R01086, EC 4.3.2.1). Catalysed by argininosuccinate lyase: argH (RLCC275e_19790).
6. L-Arginine <=> CO2 + Ammonia. Reaction R13308. No gene is listed for this step.

Reaction sequence 20 (genes listed for only part of it)
1. L-Valine <=> 3-Methyl-2-oxobutanoic acid. Reaction R01214 (RLCC275e_04855, RLCC275e_13855), as in step 5 of reaction sequence 1.
2. 3-Methyl-2-oxobutanoic acid <=> 2-Dehydropantoate. 5,10-Methylenetetrahydrofolate + 3-Methyl-2-oxobutanoic acid + H2O <=> Tetrahydrofolate + 2-Dehydropantoate (R01226, EC 2.1.2.11). Catalysed by 3-methyl-2-oxobutanoate hydroxymethyltransferase: panB (RLCC275e_25045), RLCC275e_30555.
3. 2-Dehydropantoate <=> (R)-Pantoate. (R)-Pantoate + NADP+ <=> 2-Dehydropantoate + NADPH + H+ (R02472, EC 1.1.1.169). Catalysed by 2-dehydropantoate 2-reductase: RLCC275e_07545.
4. New starting compound: L-Aspartate <=> beta-Alanine. Reaction R00489. No gene is listed for this step.
5. (R)-Pantoate + beta-Alanine <=> Pantothenate. ATP + (R)-Pantoate + beta-Alanine <=> AMP + Diphosphate + Pantothenate (R02473, EC 6.3.2.1). Catalysed by pantoate--beta-alanine ligase: RLCC275e_25040.

Reaction sequence 21 (genes listed for only part of it)
1. Dimethylallyl diphosphate + Isopentenyl diphosphate <=> Geranyl diphosphate. Dimethylallyl diphosphate + Isopentenyl diphosphate <=> Diphosphate + Geranyl diphosphate (R01658, EC 2.5.1.1). Catalysed by farnesyl diphosphate synthase: RLCC275e_21365.
2. Geranyl diphosphate + Isopentenyl diphosphate <=> trans,trans-Farnesyl diphosphate. Geranyl diphosphate + Isopentenyl diphosphate <=> Diphosphate + trans,trans-Farnesyl diphosphate (R02003, EC 2.5.1.10). Catalysed by farnesyl diphosphate synthase: RLCC275e_21365.
3. trans,trans-Farnesyl diphosphate + Isopentenyl diphosphate <=> Geranylgeranyl diphosphate. Reaction R02061. No gene is listed for this step.

Reaction sequence 22 (genes listed for only part of it)
1. L-Lysine <=> N6-Hydroxy-L-lysine. L-Lysine + Oxygen + NADPH + H+ <=> N6-Hydroxy-L-lysine + NADP+ + H2O (R00448, EC 1.14.13.59). Catalysed by lysine N6-hydroxylase: RLCC275e_24815.
2. N6-Hydroxy-L-lysine <=> N6-Acetyl-N6-hydroxy-L-lysine. Acetyl-CoA + N6-Hydroxy-L-lysine <=> CoA + N6-Acetyl-N6-hydroxy-L-lysine (R03168, EC 2.3.1.102). Catalysed by acetyl CoA:N6-hydroxylysine acetyl transferase: RLCC275e_24830.
3. N6-Acetyl-N6-hydroxy-L-lysine + Citrate <=> N2-Citryl-N6-acetyl-N6-hydroxy-L-lysine. Reaction R10090. No gene is listed for this step.
4. N2-Citryl-N6-acetyl-N6-hydroxy-L-lysine <=> Aerobactin. Reaction R10091. No gene is listed for this step.

Further reactions
Geranylgeranyl diphosphate <=> Prephytoene diphosphate. 2 Geranylgeranyl diphosphate <=> Diphosphate + Prephytoene diphosphate (R02065, EC 2.5.1.32). Catalysed by 15-cis-phytoene synthase: RLCC275e_08370.
Prephytoene diphosphate <=> 15-cis-Phytoene. Prephytoene diphosphate <=> Diphosphate + 15-cis-Phytoene (R04218, EC 2.5.1.32). Catalysed by 15-cis-phytoene synthase: RLCC275e_08370.
Acetyl-CoA <=> Acetoacetyl-CoA. 2 Acetyl-CoA <=> CoA + Acetoacetyl-CoA (R00238, EC 2.3.1.9). Catalysed by acetyl-CoA C-acetyltransferase: RLCC275e_01070, RLCC275e_21330, RLCC275e_25115, RLCC275e_32205.
trans-Anhydromevalonate 5-phosphate <=> Isopentenyl phosphate. trans-Anhydromevalonate 5-phosphate <=> Isopentenyl phosphate + CO2 (R12895, EC 4.1.1.126). Catalysed by flavin prenyltransferase: RLCC275e_20500.
(5S,6S)-6-Amino-5-hydroxycyclohexa-1,3-diene-1-carboxylate <=> (1R,6S)-6-Amino-5-oxocyclohex-2-ene-1-carboxylate (R09707, EC 5.3.3.17). Catalysed by trans-2,3-dihydro-3-hydroxyanthranilate isomerase: RLCC275e_13795, RLCC275e_18125.
2-Phosphoglycolate <=> Glycolate. 2-Phosphoglycolate + H2O <=> Glycolate + Orthophosphate (R01334, EC 3.1.3.18). Catalysed by phosphoglycolate phosphatase: RLCC275e_02565, RLCC275e_10680, RLCC275e_11425.
Glycolate + Oxygen <=> Glyoxylate + Hydrogen peroxide (R00475, EC 1.1.3.15). Catalysed by glycolate dehydrogenase FAD-linked subunit: RLCC275e_02360; glycolate dehydrogenase FAD-binding subunit: glcE (RLCC275e_02365); glycolate dehydrogenase iron-sulfur subunit: glcF (RLCC275e_02370).
Hydrogen peroxide <=> Oxygen. 2 Hydrogen peroxide <=> Oxygen + 2 H2O (R00009, EC 1.11.1.6). Catalysed by catalase: RLCC275e_03310, RLCC275e_08185.
Glycine <=> L-Serine. 5,10-Methylenetetrahydrofolate + Glycine + H2O <=> Tetrahydrofolate + L-Serine (R00945, EC 2.1.2.1). Catalysed by glycine hydroxymethyltransferase: RLCC275e_06380.
Hydroxypyruvate <=> D-Glycerate. D-Glycerate + NAD+ <=> Hydroxypyruvate + NADH + H+ (R01388, EC 1.1.1.26, 1.1.1.81). Catalysed by glyoxylate reductase: RLCC275e_22660; glyoxylate/hydroxypyruvate reductase: RLCC275e_22870, RLCC275e_25460, RLCC275e_25535, RLCC275e_27660.
Hydroxypyruvate <=> D-Glycerate. D-Glycerate + NADP+ <=> Hydroxypyruvate + NADPH + H+ (R01392, EC 1.1.1.79, 1.1.1.81). Catalysed by glyoxylate/hydroxypyruvate reductase: RLCC275e_22870, RLCC275e_25460, RLCC275e_25535, RLCC275e_27660.
Glycine <=> Ammonia. Glycine + Tetrahydrofolate + NAD+ <=> 5,10-Methylenetetrahydrofolate + Ammonia + CO2 + NADH + H+ (R01221, EC 1.4.1.27). Catalysed by glycine cleavage system P protein (glycine dehydrogenase): gcvP (RLCC275e_10720); dihydrolipoyl dehydrogenase: lpdA (RLCC275e_09230), RLCC275e_20345, lpdA (RLCC275e_32230); glycine cleavage system T protein (aminomethyltransferase): gcvT (RLCC275e_10710), RLCC275e_30155, RLCC275e_30215; glycine cleavage system H protein: gcvH (RLCC275e_10715).
Demethylmenaquinol <=> Menaquinol. Demethylmenaquinol + S-Adenosyl-L-methionine <=> Menaquinol + S-Adenosyl-L-homocysteine (R09736, EC 2.1.1.163). Catalysed by demethylmenaquinone methyltransferase / 2-methoxy-6-polyprenyl-1,4-benzoquinol methylase: ubiE.
D-Mannose 6-phosphate <=> D-Mannose 1-phosphate (R01818, EC 5.4.2.8). Catalysed by phosphomannomutase: RLCC275e_16720.
D-Mannose 1-phosphate <=> GDP-mannose. GTP + D-Mannose 1-phosphate <=> Diphosphate + GDP-mannose (R00885, EC 2.7.7.13). Catalysed by mannose-1-phosphate guanylyltransferase: RLCC275e_16725.
L-Galactose <=> L-Galactono-1,4-lactone. L-Galactose + NAD+ <=> L-Galactono-1,4-lactone + NADH + H+ (R07675, EC 1.1.1.122). Catalysed by D-threo-aldose 1-dehydrogenase: RLCC275e_00705.
Glycine <=> 5-Aminolevulinate. Succinyl-CoA + Glycine <=> 5-Aminolevulinate + CoA + CO2 (R00830, EC 2.3.1.37). Catalysed by 5-aminolevulinate synthase: hemA (RLCC275e_20090), hemA (RLCC275e_25680).
Anthraniloyl-CoA <=> 2-Methylquinolin-4-ol. Anthraniloyl-CoA + 2 Malonyl-CoA <=> 2-Methylquinolin-4-ol + 3 CO2 + 3 CoA (R12049, EC 2.3.1.-). Catalysed by acyl carrier protein: RLCC275e_06070.
Indoleglycerol phosphate <=> Indole. Indoleglycerol phosphate <=> Indole + D-Glyceraldehyde 3-phosphate (R02340, EC 4.2.1.20). Catalysed by tryptophan synthase alpha chain: RLCC275e_21995; tryptophan synthase beta chain: trpB.
L-Methionine <=> S-Adenosyl-L-methionine. Orthophosphate + Diphosphate + S-Adenosyl-L-methionine <=> ATP + L-Methionine + H2O (R00177, EC 2.5.1.6). Catalysed by S-adenosylmethionine synthetase: RLCC275e_00075.
L-4-Hydroxyphenylglycine + L-Arginine + L-Serine <=> Nocardicin G. 5 ATP + 3 L-4-Hydroxyphenylglycine + L-Arginine + L-Serine + H2O <=> 5 AMP + 5 Diphosphate + Nocardicin G + L-4-Hydroxyphenylglycyl-L-arginine (R10880). Catalysed by MbtH protein: RLCC275e_24825.
L-Tryptophan <=> Tryptamine. L-Tryptophan <=> Tryptamine + CO2 (R00685, EC 4.1.1.105, 4.1.1.28). Catalysed by aromatic-L-amino-acid/L-tryptophan decarboxylase: RLCC275e_26640.
L-Arogenate <=> L-Phenylalanine. L-Arogenate <=> L-Phenylalanine + H2O + CO2 (R00691, EC 4.2.1.51). Catalysed by prephenate dehydratase: RLCC275e_22630.
3-Dehydroshikimate <=> 3,4-Dihydroxybenzoate. 3-Dehydroshikimate <=> 3,4-Dihydroxybenzoate + H2O (R01627, EC 4.2.1.118). Catalysed by 3-dehydroshikimate dehydratase: RLCC275e_28645.
L-Glutamate + L-Cysteine => gamma-L-Glutamyl-L-cysteine. ATP + L-Glutamate + L-Cysteine <=> ADP + Orthophosphate + gamma-L-Glutamyl-L-cysteine (R00894, EC 6.3.2.2). Catalysed by glutamate---cysteine ligase: RLCC275e_02315.
trans,trans-Farnesyl diphosphate <=> di-trans,poly-cis-Undecaprenyl diphosphate. trans,trans-Farnesyl diphosphate + 8 Isopentenyl diphosphate <=> di-trans,poly-cis-Undecaprenyl diphosphate + 8 Diphosphate (R06447, EC 2.5.1.31). Catalysed by undecaprenyl diphosphate synthase: RLCC275e_09125.
trans,trans-Farnesyl diphosphate <=> all-trans-Octaprenyl diphosphate. trans,trans-Farnesyl diphosphate + 5 Isopentenyl diphosphate <=> all-trans-Octaprenyl diphosphate + 5 Diphosphate (R09248, EC 2.5.1.90). Catalysed by octaprenyl-diphosphate synthase: RLCC275e_02750.
Acyl-carrier protein + Malonyl-CoA <=> Malonyl-[acyl-carrier protein]. Malonyl-CoA + Acyl-carrier protein <=> CoA + Malonyl-[acyl-carrier protein] (R01626, EC 2.3.1.39). Catalysed by [acyl-carrier-protein] S-malonyltransferase: fabD (RLCC275e_06060).
Acetyl-CoA <=> Malonyl-CoA. ATP + Acetyl-CoA + HCO3- <=> ADP + Orthophosphate + Malonyl-CoA (R00742, EC 6.4.1.2). Catalysed by acetyl-CoA carboxylase, biotin carboxylase subunit: accC (RLCC275e_08855), accC (RLCC275e_32825); acetyl-CoA carboxylase carboxyl transferase subunit alpha: RLCC275e_19960; acetyl-CoA carboxylase carboxyl transferase subunit beta: RLCC275e_22000; acetyl-CoA carboxylase biotin carboxyl carrier protein: RLCC275e_08860, RLCC275e_32830.
Acetaldehyde <=> Acetate. Acetaldehyde + NAD+ + H2O <=> Acetate + NADH + H+ (R00710, EC 1.2.1.3). Catalysed by aldehyde dehydrogenase (NAD+): RLCC275e_11660, RLCC275e_26030, RLCC275e_27650.
Acetate <=> Acetyl-CoA. ATP + Acetate + CoA <=> AMP + Diphosphate + Acetyl-CoA (R00235, EC 6.2.1.1). Catalysed by acetyl-CoA synthetase: RLCC275e_19675, acs (RLCC275e_21805).
cis-beta-D-Glucosyl-2-hydroxycinnamate <=> cis-2-Hydroxycinnamate. cis-beta-D-Glucosyl-2-hydroxycinnamate + H2O <=> cis-2-Hydroxycinnamate + D-Glucose (R04998, EC 3.2.1.21). Catalysed by beta-glucosidase: RLCC275e_24920, RLCC275e_26475; beta-glucosidase: RLCC275e_18950.
Acetaldehyde <=> Acetate. Acetaldehyde + NADP+ + H2O <=> Acetate + NADPH + H+ (R00711, EC 1.2.1.-). Catalysed by aldehyde dehydrogenase: RLCC275e_19475.
Malonyl-CoA <=> Dodecanoyl-[acyl-carrier protein]. Malonyl-CoA + Acetyl-CoA <=> Dodecanoyl-[acyl-carrier protein] (R11671). Catalysed by 3-oxoacyl-[acyl-carrier protein] reductase: RLCC275e_04000, RLCC275e_05525, fabG (RLCC275e_06065), RLCC275e_17300, RLCC275e_18200, RLCC275e_20175, RLCC275e_26230, RLCC275e_29160, RLCC275e_31100, RLCC275e_34205; enoyl-[acyl-carrier protein] reductase I: fabI (RLCC275e_03085), fabI (RLCC275e_22510); [acyl-carrier-protein] S-malonyltransferase: fabD.
L-Aspartate <=> Oxaloacetate. L-Aspartate + 2-Oxoglutarate <=> Oxaloacetate + L-Glutamate (R00355, EC 2.6.1.1). Catalysed by aspartate aminotransferase: RLCC275e_15530, RLCC275e_25295, RLCC275e_32800.
Oxaloacetate <=> Phosphoenolpyruvate. ATP + Oxaloacetate <=> ADP + Phosphoenolpyruvate + CO2 (R00341, EC 4.1.1.49). Catalysed by phosphoenolpyruvate carboxykinase (ATP): RLCC275e_22070.
Phosphoenolpyruvate + Glycerone <=> Pyruvate + Glycerone phosphate (R01012, EC 2.7.1.121). Catalysed by phosphoenolpyruvate---glycerone phosphotransferase subunit DhaK: dhaK (RLCC275e_12420), dhaK (RLCC275e_25185).
Pyruvate <=> Phosphoenolpyruvate. ATP + Pyruvate <=> ADP + Phosphoenolpyruvate (R00200, EC 2.7.1.40). Catalysed by pyruvate kinase: pyk (RLCC275e_18375).
Pyruvate <=> Acetyl-CoA. Pyruvate + CoA + NAD+ <=> Acetyl-CoA + CO2 + NADH + H+ (R00209, EC 1.2.1.104). Catalysed by pyruvate dehydrogenase E1 component subunit alpha: pdhA (RLCC275e_09205); pyruvate dehydrogenase E1 component subunit beta: RLCC275e_09210; dihydrolipoyl dehydrogenase: lpdA, RLCC275e_20345; pyruvate dehydrogenase E2 component (dihydrolipoyllysine-residue acetyltransferase): RLCC275e_09215.
4-Coumarate <=> 4-Hydroxystyrene. 4-Coumarate <=> 4-Hydroxystyrene + CO2 (R02952, EC 4.1.1.102). Catalysed by flavin prenyltransferase: RLCC275e_20500.
Feruloyl-CoA <=> 4-Hydroxy-3-methoxyphenyl-beta-hydroxypropanoyl-CoA. Feruloyl-CoA + H2O <=> 4-Hydroxy-3-methoxyphenyl-beta-hydroxypropanoyl-CoA (R05772, EC 4.1.2.61). Catalysed by feruloyl-CoA hydratase/lyase: RLCC275e_27150.
4-Hydroxy-3-methoxyphenyl-beta-hydroxypropanoyl-CoA <=> 4-Hydroxy-3-methoxy-benzaldehyde. 4-Hydroxy-3-methoxyphenyl-beta-hydroxypropanoyl-CoA <=> 4-Hydroxy-3-methoxy-benzaldehyde + Acetyl-CoA (R05773, EC 4.1.2.61). Catalysed by feruloyl-CoA hydratase/lyase: RLCC275e_27150.
Sinapyl alcohol <=> Syringyl lignin (R03919, EC 1.11.1.21). Catalysed by catalase-peroxidase: katG (RLCC275e_25055).
3,4-Dihydroxy-L-phenylalanine <=> Dopamine. 3,4-Dihydroxy-L-phenylalanine <=> Dopamine + CO2 (R02080, EC 4.1.1.28). Catalysed by aromatic-L-amino-acid/L-tryptophan decarboxylase: RLCC275e_26640.
Dopamine <=> 3,4-Dihydroxyphenylacetaldehyde. Dopamine + H2O + Oxygen <=> 3,4-Dihydroxyphenylacetaldehyde + Ammonia + Hydrogen peroxide (R04300, EC 1.4.3.21, 1.4.3.4). Catalysed by monoamine oxidase: RLCC275e_24185, RLCC275e_30110; primary-amine oxidase: RLCC275e_13115.
L-Tyrosine <=> 3-(4-Hydroxyphenyl)pyruvate. L-Tyrosine + 2-Oxoglutarate <=> 3-(4-Hydroxyphenyl)pyruvate + L-Glutamate (R00734, EC 2.6.1.1, 2.6.1.57, 2.6.1.9). Catalysed by aspartate aminotransferase: RLCC275e_15530, RLCC275e_25295, RLCC275e_32800; histidinol-phosphate aminotransferase: RLCC275e_05665, RLCC275e_19865, RLCC275e_21370; aromatic-amino-acid transaminase: RLCC275e_20545.
L-Tyrosine <=> Tyramine. L-Tyrosine <=> Tyramine + CO2 (R00736, EC 4.1.1.28). Catalysed by aromatic-L-amino-acid/L-tryptophan decarboxylase: RLCC275e_26640.
Coniferyl alcohol <=> Guaiacyl lignin (R02596, EC 1.11.1.21). Catalysed by catalase-peroxidase: katG.
4-Coumaryl alcohol <=> p-Hydroxyphenyl lignin (R04007, EC 1.11.1.21). Catalysed by catalase-peroxidase: katG.
Dimethylallyl diphosphate <=> tRNA containing 6-isopentenyladenosine. Dimethylallyl diphosphate + tRNA adenine <=> Diphosphate + tRNA containing 6-isopentenyladenosine (R01122, EC 2.5.1.75). Catalysed by tRNA dimethylallyltransferase: miaA (RLCC275e_14120).
Dimethylallyl diphosphate <=> 1-Hydroxy-2-methyl-2-butenyl 4-diphosphate. Dimethylallyl diphosphate + 2 Oxidized ferredoxin + H2O <=> 1-Hydroxy-2-methyl-2-butenyl 4-diphosphate + 2 Reduced ferredoxin + 2 H+ (R08210, EC 1.17.7.4). Catalysed by 4-hydroxy-3-methylbut-2-en-1-yl diphosphate reductase: ispH.
Menaquinone <=> Menaquinol. Menaquinone + H+ + NADH <=> Menaquinol + NAD+ (R02964, EC 1.6.5.2). Catalysed by NAD(P)H dehydrogenase (quinone): RLCC275e_12435; NAD(P)H dehydrogenase (quinone): wrbA (RLCC275e_07865), RLCC275e_09665; NAD(P)H dehydrogenase (quinone): RLCC275e_13970.
Phylloquinol <=> Phylloquinone. Phylloquinone + NADH + H+ <=> Phylloquinol + NAD+ (R03816, EC 1.6.5.2). Catalysed by NAD(P)H dehydrogenase (quinone): RLCC275e_12435; NAD(P)H dehydrogenase (quinone): wrbA, RLCC275e_09665; NAD(P)H dehydrogenase (quinone): RLCC275e_13970.
Diacetyl <=> (S)-Acetoin. Diacetyl + NADH + H+ <=> (S)-Acetoin + NAD+ (R09078, EC 1.1.1.304). Catalysed by meso-butanediol dehydrogenase / (S,S)-butanediol dehydrogenase / diacetyl reductase: RLCC275e_11555.
2-Oxoglutarate <=> Succinyl-CoA. 2-Oxoglutarate + CoA + NAD+ <=> Succinyl-CoA + CO2 + NADH + H+ (R08549, EC 1.2.1.105). Catalysed by 2-oxoglutarate dehydrogenase E1 component: RLCC275e_20375; dihydrolipoyl dehydrogenase: lpdA, RLCC275e_20345; 2-oxoglutarate dehydrogenase E2 component (dihydrolipoamide succinyltransferase): odhB (RLCC275e_20365).
L-Glutamate <=> 2-Oxoglutarate. 2 L-Glutamate + NADP+ <=> L-Glutamine + 2-Oxoglutarate + NADPH + H+ (R00114, EC 1.4.1.13). Catalysed by glutamate synthase (NADPH) large chain: gltB (RLCC275e_18505); glutamate synthase (NADPH) small chain: RLCC275e_18500.
L-Glutamate <=> L-Glutamyl 5-phosphate. ATP + L-Glutamate <=> ADP + L-Glutamyl 5-phosphate (R00239, EC 2.7.2.11). Catalysed by glutamate 5-kinase: RLCC275e_21580.
L-Glutamate <=> N-Acetyl-L-glutamate. Acetyl-CoA + L-Glutamate <=> CoA + N-Acetyl-L-glutamate (R00259, EC 2.3.1.1). Catalysed by glutamate N-acetyltransferase / amino-acid N-acetyltransferase: argJ (RLCC275e_19645).
N-Acetyl-L-glutamate <=> N-Acetyl-L-glutamate 5-phosphate. ATP + N-Acetyl-L-glutamate <=> ADP + N-Acetyl-L-glutamate 5-phosphate (R02649, EC 2.7.2.8). Catalysed by acetylglutamate kinase: argB (RLCC275e_00370).
Uroporphyrinogen I <=> Coproporphyrinogen I. Uroporphyrinogen I <=> Coproporphyrinogen I + 4 CO2 (R04972, EC 4.1.1.37). Catalysed by uroporphyrinogen decarboxylase: RLCC275e_21880.
Heme <=> Heme O. Heme + H2O + trans,trans-Farnesyl diphosphate <=> Heme O + Diphosphate (R07411, EC 2.5.1.141). Catalysed by heme o synthase: RLCC275e_03150.
Heme O <=> Heme A. Heme O + H2O + 2 Acceptor <=> Heme A + 2 Reduced acceptor (R07412, EC 1.17.99.9). Catalysed by heme a synthase: RLCC275e_06655.
Heme <=> Biliverdin-IX-delta. Heme + 3 Reduced acceptor + 3 Oxygen <=> Biliverdin-IX-delta + CO + Fe2+ + 3 Acceptor + 3 H2O (R11816, EC 1.14.99.58). Catalysed by heme oxygenase (biliverdin-IX-beta and delta-forming): RLCC275e_16005.
3-Phospho-D-glycerate <=> 3-Phospho-D-glyceroyl phosphate. ATP + 3-Phospho-D-glycerate <=> ADP + 3-Phospho-D-glyceroyl phosphate (R01512, EC 2.7.2.3). Catalysed by phosphoglycerate kinase: RLCC275e_18115.
3-Phospho-D-glycerate <=> 3-Phosphonooxypyruvate. 3-Phospho-D-glycerate + NAD+ <=> 3-Phosphonooxypyruvate + NADH + H+ (R01513, EC 1.1.1.95). Catalysed by D-3-phosphoglycerate dehydrogenase / 2-oxoglutarate reductase: RLCC275e_17855, RLCC275e_26930.
L-Serine <=> Pyruvate. L-Serine <=> Pyruvate + Ammonia (R00220, EC 4.3.1.17, 4.3.1.19). Catalysed by L-serine dehydratase: RLCC275e_10560; threonine dehydratase: ilvA (RLCC275e_07880), RLCC275e_18330; L-serine/L-threonine ammonia-lyase: RLCC275e_21695.
L-Serine <=> O-Phospho-L-serine. O-Phospho-L-serine + H2O <=> L-Serine + Orthophosphate (R00582, EC 3.1.3.3). Catalysed by phosphoserine phosphatase: serB (RLCC275e_14125).
O-Phospho-L-serine <=> 3-Phosphonooxypyruvate. O-Phospho-L-serine + 2-Oxoglutarate <=> 3-Phosphonooxypyruvate + L-Glutamate (R04173, EC 2.6.1.52). Catalysed by phosphoserine aminotransferase: RLCC275e_17860.
L-Cystathionine <=> L-Homocysteine. L-Cystathionine + H2O <=> L-Homocysteine + Ammonia + Pyruvate (R01286, EC 4.4.1.13). Catalysed by cysteine-S-conjugate beta-lyase: RLCC275e_09030.
L-Homocysteine <=> L-Methionine. 5-Methyltetrahydrofolate + L-Homocysteine <=> Tetrahydrofolate + L-Methionine (R00946, EC 2.1.1.13). Catalysed by 5-methyltetrahydrofolate--homocysteine methyltransferase: metH (RLCC275e_14735).
2-(2'-Methylthio)ethylmalic acid <=> 3-(2'-Methylthio)ethylmalic acid (R08620, EC 4.2.1.170). Catalysed by 3-isopropylmalate/(R)-2-methylmalate dehydratase large subunit: leuC.
2-Oxo-5-methylthiopentanoic acid <=> Homomethionine. 2-Oxo-5-methylthiopentanoic acid + L-Amino acid <=> Homomethionine + 2-Oxo acid (R08622, EC 2.6.1.-). Catalysed by branched-chain amino acid aminotransferase: RLCC275e_04855, RLCC275e_13855.
D-Glycerate <=> 2-Phospho-D-glycerate. D-Glycerate + ATP <=> 2-Phospho-D-glycerate + ADP (R08572, EC 2.7.1.165). Catalysed by glycerate 2-kinase: RLCC275e_08110.
2-Phospho-D-glycerate <=> Phosphoenolpyruvate. 2-Phospho-D-glycerate <=> Phosphoenolpyruvate + H2O (R00658, EC 4.2.1.11). Catalysed by enolase 1/2/3: eno (RLCC275e_09195).
2-Phospho-D-glycerate <=> 3-Phospho-D-glycerate (R01518, EC 5.4.2.11). Catalysed by 2,3-bisphosphoglycerate-dependent phosphoglycerate mutase: RLCC275e_11265, RLCC275e_22820.
Ammonia <=> L-Glutamine. L-Glutamine + H2O <=> L-Glutamate + Ammonia (R00256, EC 3.5.1.2, 6.3.5.5). Catalysed by glutaminase: RLCC275e_11045; carbamoyl-phosphate synthase large subunit: carB; carbamoyl-phosphate synthase small subunit: carA; phosphoribosylformylglycinamidine synthase subunit PurQ / glutaminase: purQ (RLCC275e_10955).
L-Proline <=> (S)-1-Pyrroline-5-carboxylate. L-Proline + NAD+ <=> (S)-1-Pyrroline-5-carboxylate + NADH + H+ (R01248, EC 1.5.1.2). Catalysed by pyrroline-5-carboxylate reductase: RLCC275e_15620, RLCC275e_25375.
L-Proline <=> (S)-1-Pyrroline-5-carboxylate. L-Proline + NADP+ <=> (S)-1-Pyrroline-5-carboxylate + NADPH + H+ (R01251, EC 1.5.1.2). Catalysed by pyrroline-5-carboxylate reductase: RLCC275e_15620, RLCC275e_25375.
L-Proline <=> (S)-1-Pyrroline-5-carboxylate. L-Proline + Quinone <=> (S)-1-Pyrroline-5-carboxylate + Hydroquinone (R01253, EC 1.5.5.2). Catalysed by RHH-type transcriptional regulator, proline utilization regulon repressor / proline dehydrogenase / delta 1-pyrroline-5-carboxylate dehydrogenase: putA (RLCC275e_27310).
ATP + Glycerol <=> ADP + sn-Glycerol 3-phosphate (R00847, EC 2.7.1.30). Catalysed by glycerol kinase: RLCC275e_11520, glpK (RLCC275e_16200), glpK (RLCC275e_31635).
ATP + Glycerone <=> ADP + Glycerone phosphate (R01011, EC 2.7.1.29). Catalysed by glycerone kinase: RLCC275e_12390.
Links D-Glyceraldehyde and D-Glycerate. D-Glyceraldehyde + NAD+ + H2O <=> D-Glycerate + NADH + H+ (R01752, EC 1.2.1.3). Catalysed by aldehyde dehydrogenase (NAD+): RLCC275e_11660, RLCC275e_26030, RLCC275e_27650.
CDP-diacylglycerol <=> Phosphatidylserine. CDP-diacylglycerol + L-Serine <=> CMP + Phosphatidylserine (R01800, EC 2.7.8.8). Catalysed by CDP-diacylglycerol---serine O-phosphatidyltransferase: pssA (RLCC275e_05935).
Phosphatidylserine <=> Phosphatidylethanolamine. Phosphatidylserine <=> Phosphatidylethanolamine + CO2 (R02055, EC 4.1.1.65). Catalysed by phosphatidylserine decarboxylase: RLCC275e_05940.
Phosphatidylethanolamine <=> Phosphatidate. Phosphatidylethanolamine + H2O <=> Ethanolamine + Phosphatidate (R02051, EC 3.1.4.4). Catalysed by phospholipase D1/2: RLCC275e_28125.
Phosphatidate <=> CDP-diacylglycerol. CTP + Phosphatidate <=> Diphosphate + CDP-diacylglycerol (R01799, EC 2.7.7.41). Catalysed by phosphatidate cytidylyltransferase: RLCC275e_09130, RLCC275e_31150.
CDP-diacylglycerol <=> Phosphatidylcholine. CDP-diacylglycerol + Choline <=> CMP + Phosphatidylcholine (R05794, EC 2.7.8.24). Catalysed by phosphatidylcholine synthase: RLCC275e_09740.
Phosphatidylcholine <=> Phosphatidate. Phosphatidylcholine + H2O <=> Phosphatidate + Choline (R01310, EC 3.1.4.4). Catalysed by phospholipase D1/2: RLCC275e_28125.
Phosphatidate <=> 1-Acyl-sn-glycerol 3-phosphate. Phosphatidate + CoA <=> 1-Acyl-sn-glycerol 3-phosphate + Acyl-CoA (R02241, EC 2.3.1.51). Catalysed by 1-acyl-sn-glycerol-3-phosphate acyltransferase: RLCC275e_19840.
1,2-Diacyl-sn-glycerol <=> Phosphatidate. ATP + 1,2-Diacyl-sn-glycerol <=> ADP + Phosphatidate (R02240, EC 2.7.1.107). Catalysed by diacylglycerol kinase (ATP): RLCC275e_11840.
Phosphatidylethanolamine <=> Phosphatidyl-N-methylethanolamine. S-Adenosyl-L-methionine + Phosphatidylethanolamine <=> S-Adenosyl-L-homocysteine + Phosphatidyl-N-methylethanolamine (R02056, EC 2.1.1.17). Catalysed by phosphatidylethanolamine/phosphatidyl-N-methylethanolamine N-methyltransferase: RLCC275e_00495, RLCC275e_04910, RLCC275e_23530, RLCC275e_30095.
Phosphatidyl-N-methylethanolamine <=> Phosphatidyl-N-dimethylethanolamine. S-Adenosyl-L-methionine + Phosphatidyl-N-methylethanolamine <=> S-Adenosyl-L-homocysteine + Phosphatidyl-N-dimethylethanolamine (R03424, EC 2.1.1.71). Catalysed by phosphatidylethanolamine/phosphatidyl-N-methylethanolamine N-methyltransferase: RLCC275e_00495, RLCC275e_04910, RLCC275e_23530, RLCC275e_30095.
Phosphatidyl-N-dimethylethanolamine <=> Phosphatidylcholine. S-Adenosyl-L-methionine + Phosphatidyl-N-dimethylethanolamine <=> S-Adenosyl-L-homocysteine + Phosphatidylcholine (R01320, EC 2.1.1.71). Catalysed by phosphatidylethanolamine/phosphatidyl-N-methylethanolamine N-methyltransferase: RLCC275e_00495, RLCC275e_04910, RLCC275e_23530, RLCC275e_30095.
ADP <=> ATP. ATP + NDP <=> ADP + Nucleoside triphosphate (R00331, EC 2.7.4.6). Catalysed by nucleoside-diphosphate kinase: ndk (RLCC275e_06180).
L-Ornithine <=> L-Glutamate 5-semialdehyde. L-Ornithine + 2-Oxoglutarate <=> L-Glutamate 5-semialdehyde + L-Glutamate (R00667, EC 2.6.1.13). Catalysed by ornithine--oxo-acid transaminase: RLCC275e_20120.
L-Glutamate 5-semialdehyde <=> L-Glutamyl 5-phosphate. L-Glutamate 5-semialdehyde + Orthophosphate + NADP+ <=> L-Glutamyl 5-phosphate + NADPH + H+ (R03313, EC 1.2.1.41). Catalysed by glutamate-5-semialdehyde dehydrogenase: RLCC275e_21585.
N-Acetyl-L-glutamate 5-semialdehyde <=> N-Acetyl-L-glutamate 5-phosphate. N-Acetyl-L-glutamate 5-semialdehyde + Orthophosphate + NADP+ <=> N-Acetyl-L-glutamate 5-phosphate + NADPH + H+ (R03443, EC 1.2.1.38). Catalysed by N-acetyl-gamma-glutamyl-phosphate reductase: argC (RLCC275e_06665).

Name of this pathway: Biosynthesis of secondary metabolites - Rhizobium brockwellii
KEGG pathway rbw01110
